Valine, leucine and isoleucine biosynthesis - Lactobacillus amylovorus GRL 1112
KEGG pathway lam00290
Organism: Lactobacillus amylovorus GRL 1112 (Prokaryotes > Bacteria > Bacilli > Lactobacillus)
Projected from a reference pathway through KEGG orthologs, so not all of it need apply to this organism.
Class: Metabolism > Amino acid metabolism

## Reactions
* 3-Methyl-2-oxobutanoic acid => L-Valine. L-Valine + 2-Oxoglutarate <=> 3-Methyl-2-oxobutanoic acid + L-Glutamate (R01214, EC 2.6.1.42). Catalysed by branched-chain amino acid aminotransferase: LA2_07530.
* (S)-3-Methyl-2-oxopentanoic acid => L-Isoleucine. L-Isoleucine + 2-Oxoglutarate <=> (S)-3-Methyl-2-oxopentanoic acid + L-Glutamate (R02199, EC 2.6.1.42). Catalysed by branched-chain amino acid aminotransferase: LA2_07530.
* L-Leucine <=> 4-Methyl-2-oxopentanoate. L-Leucine + 2-Oxoglutarate <=> 4-Methyl-2-oxopentanoate + L-Glutamate (R01090, EC 2.6.1.42). Catalysed by branched-chain amino acid aminotransferase: LA2_07530.
